Triacylglycerol Degradation TG(18:3(9Z,12Z,15Z)/18:1(11Z)/18:3(9Z,12Z,15Z)) (SMP0014200, PW015064)

Organism: Arabidopsis thaliana
Category: Metabolite Pathway / Metabolic

Summary:
In higher plants, the primary seed storage reserve is triacylglycerol rather than carbohydrates. Thus, triacylglycerol degradation is an important pathway from which plants obtain energy for growth. First, triacylglycerol lipase, an enzyme localized to the oil body (storage vacuole) membrane, catalyzes the conversion of a triglyceride into a 1,2-diglyceride. Second, the predicted enzyme diglyceride lipase (coloured orange in the image) is theorized to catalyze the conversion of a 1,2-diglyceride iinto a 2-acylglycerol. Third, a 2-acylglycerol is spontaneously converted into a 1-monoglyceride. Fourth, acylhydrolase catalyzes the conversion of a 1-monoglyceride into glycerol. Fifth, glycerol kinase catalyzes the conversion of glycerol into glycerol 3-phosphate. Sixth, glycerol-3-phosphate dehydrogenase (coloured dark green in the image), localized to the mitochondrial inner membrane, catalyzes the conversion of glycerol 3-phosphate into glycerone phosphate.

Proteins:
glycerol kinase (NHO1, Q9M8L4); acylhydrolase (DSEL, O49523); glycerol 3-phosphate transporter (?, Z0Z000); glycerol-3-phosphate dehydrogenase (SDP6, Q9SS48); diglyceride lipase (?, Z0Z000); triacylglycerol lipase (SDP1, Q9LZA6)

Metabolites:
Adenosine diphosphate; Adenosine triphosphate; Alpha-Linolenic acid; DG(18:3(9Z,12Z,15Z)/18:1(11Z)/0:0); Glycerol; Glycerol 3-phosphate; Glycerone phosphate; Hydrogen Ion; MG(0:0/18:1(11Z)/0:0); MG(18:1(11Z)/0:0/0:0); TG(18:3(9Z,12Z,15Z)/18:1(11Z)/18:3(9Z,12Z,15Z))[iso3]; Water; an electron-transfer quinone; cis-Vaccenic acid; electron-transfer quinol

Steps:
1. TG(18:3(9Z,12Z,15Z)/18:1(11Z)/18:3(9Z,12Z,15Z))[iso3] + Water => DG(18:3(9Z,12Z,15Z)/18:1(11Z)/0:0) + Alpha-Linolenic acid + Hydrogen Ion; enzyme: triacylglycerol lipase (SDP1); EC 3.1.1.3
2. DG(18:3(9Z,12Z,15Z)/18:1(11Z)/0:0) + Water => Alpha-Linolenic acid + Hydrogen Ion + MG(0:0/18:1(11Z)/0:0); enzyme: diglyceride lipase (?); EC 3.1.1.34/3.1.1.79
3. MG(0:0/18:1(11Z)/0:0) => MG(18:1(11Z)/0:0/0:0); spontaneous
4. Water + MG(18:1(11Z)/0:0/0:0) => Glycerol + Hydrogen Ion + cis-Vaccenic acid; enzyme: acylhydrolase (DSEL); EC 3.1.1.23
5. Glycerol + Adenosine triphosphate <=> Adenosine diphosphate + Hydrogen Ion + Glycerol 3-phosphate; enzyme: glycerol kinase (NHO1); EC 2.7.1.30
6. Transport: Glycerol 3-phosphate [Cytosol] => Glycerol 3-phosphate [Mitochondrial Inner Membrane]; transporter: glycerol 3-phosphate transporter (?)
7. Glycerol 3-phosphate + an electron-transfer quinone => Glycerone phosphate + electron-transfer quinol; enzyme: glycerol-3-phosphate dehydrogenase (SDP6); EC 1.1.5.3

Linked pathways:
diacylglycerol and triacylglycerol biosynthesis via TG(18:3(9Z,12Z,15Z)/18:1(11Z)/18:3(9Z,12Z,15Z))[iso3]

References:
PMID 22303259, PMID 21477884, PMID 14756771, PMID 12586344, PMID 11130712, PMID 27862469, PMID 11130713